Reactions with no subsystem in an organism or community that the file does not name (part 24 of 106)
Subsystem of modelKMX_Inulinase (edkerk/pcSecYeastSpecies), a genome-scale metabolic model of an organism or community that the file does not name. It holds 17131 reactions and 738 genes.

4945. KLMA_30158_cycle_accumulation
   KLMA_30158_misf → KLMA_30158_misf2  (endoplasmic reticulum)

4946. KLMA_30158 Mature
   KLMA_30158[Golgi] → KLMA 30158 mature[Golgi]  (Golgi)

4947. KLMA 30164 GPI G6 M9 ERAD2B
   KLMA_30164_GPI_G6_M9_misf → KLMA_30164_GPI_G6_M9_misf_G1  (endoplasmic reticulum)

4948. KLMA 30164 GPI G6 M9 sec Cue1p Ubc6p Ubc7p Hrd1p Hrd3p Der1p complex
   KLMA_30164_GPI_G6_M9_misf_G4 → KLMA_30164_GPI_G6_M9_misf_G5  (endoplasmic reticulum)

4949. KLMA 30164 GPI G6 M9 ERADM2 sec Cue1p Ubc6p Ubc7p Doa10p complex
   KLMA_30164_GPI_G6_M9_misf_G4 → KLMA_30164_GPI_G6_M9_misf_G5  (endoplasmic reticulum)

4950. KLMA_30164_degradation_misfolding_c
   KLMA 30164 misfolding → KLMA 30164 subunit  (cytoplasm)

4951. r_KLMA_30164_subunit_degradation
   547 ATP + 547 H2O + KLMA 30164 subunit → 547 H+ + 547 ADP + 547 phosphate + 23 L-glycine + 45 L-serine + 10 L-glutamate + 9 L-glutamine + 13 L-aspartate + 26 L-alanine + 19 L-asparagine + 19 L-arginine + 26 L-threonine + 6 L-cysteine + 7 L-tryptophan + 12 L-methionine + 60 L-leucine + 27 L-valine + 35 L-isoleucine + 16 L-lysine + 11 L-proline + 5 L-histidine + 36 L-phenylalanine + 17 L-tyrosine  (cytoplasm)

4952. KLMA 30164 GPI G6 M9 cycle accumulation
   KLMA_30164_GPI_G6_M9_misf → KLMA_30164_GPI_G6_M9_misf2  (endoplasmic reticulum)

4953. KLMA 30164 GPI G6 M8 GLNG Golgi N linked glycosylation I sec Och1p complex
   2 GDP-alpha-D-mannose[Golgi] + KLMA 30164 GPI G6 M8[Golgi] → 2 GDP[Golgi] + KLMA 30164 GPI G6 M8 GNG G1[Golgi]  (Golgi)

4954. KLMA 30164 GPI G6 M8 GLNG Golgi N linked glycosylation II sec MPOLI complex
   2 GDP-alpha-D-mannose[Golgi] + KLMA 30164 GPI G6 M8 GNG G1[Golgi] → 2 GDP[Golgi] + KLMA 30164 GPI G6 M8 GNG G2[Golgi]  (Golgi)

4955. KLMA 30164 GPI G6 M8 GLNG Golgi N linked glycosylation III sec MPoLII complex
   15.6 GDP-alpha-D-mannose[Golgi] + KLMA 30164 GPI G6 M8 GNG G2[Golgi] → 15.6 GDP[Golgi] + KLMA 30164 GPI G6 M8 GNG G3[Golgi]  (Golgi)

4956. KLMA 30164 GPI G6 M8 GLNG Golgi N linked glycosylation II sec Mnn1p Mnn2p Mnn5p complex
   2 GDP-alpha-D-mannose[Golgi] + KLMA 30164 GPI G6 M8 GNG G3[Golgi] → 2 GDP[Golgi] + KLMA 30164 GPI G6 M8 GNG G4[Golgi]  (Golgi)

4957. KLMA_30164_GPI_G6_M8_GNG_G4 Mature
   KLMA 30164 GPI G6 M8 GNG G4[Golgi] → KLMA 30164 GPI G6 M8 GNG G4 mature[Golgi]  (Golgi)

4958. KLMA 30194 M9 ERAD2B
   KLMA_30194_M9_misf → KLMA_30194_M9_misf_G1  (endoplasmic reticulum)

4959. KLMA 30194 M9 GPImisfoldII
   KLMA_30194_M9_misf_G3 → KLMA_30194_M9_misf_G4  (endoplasmic reticulum)

4960. KLMA_30194_M9_Survaliancecplx formation of misfoled protein_Yos9p_Hrd3p_Hrd1p_Usa1p_Der1p
   KLMA_30194_M9_misf_G4 → KLMA_30194_M9_misf_G5  (endoplasmic reticulum)

4961. KLMA_30194_degradation_misfolding_c
   KLMA 30194 misfolding → KLMA 30194 subunit  (cytoplasm)

4962. r_KLMA_30194_subunit_degradation
   1196 ATP + 1196 H2O + KLMA 30194 subunit → 1196 H+ + 1196 ADP + 1196 phosphate + 42 L-glycine + 95 L-serine + 70 L-glutamate + 24 L-glutamine + 71 L-aspartate + 33 L-alanine + 44 L-asparagine + 53 L-arginine + 45 L-threonine + 12 L-cysteine + 9 L-tryptophan + 23 L-methionine + 85 L-leucine + 56 L-valine + 57 L-isoleucine + 64 L-lysine + 38 L-proline + 19 L-histidine + 47 L-phenylalanine + 34 L-tyrosine  (cytoplasm)

4963. KLMA 30194 M9 cycle accumulation
   KLMA_30194_M9_misf → KLMA_30194_M9_misf2  (endoplasmic reticulum)

4964. KLMA 30194 M8 GLNG Golgi N linked glycosylation I sec Och1p complex
   6 GDP-alpha-D-mannose[Golgi] + KLMA 30194 M8[Golgi] → 6 GDP[Golgi] + KLMA 30194 M8 GNG G1[Golgi]  (Golgi)

4965. KLMA 30194 M8 GLNG Golgi N linked glycosylation II sec MPOLI complex
   6 GDP-alpha-D-mannose[Golgi] + KLMA 30194 M8 GNG G1[Golgi] → 6 GDP[Golgi] + KLMA 30194 M8 GNG G2[Golgi]  (Golgi)

4966. KLMA 30194 M8 GLNG Golgi N linked glycosylation III sec MPoLII complex
   46.8 GDP-alpha-D-mannose[Golgi] + KLMA 30194 M8 GNG G2[Golgi] → 46.8 GDP[Golgi] + KLMA 30194 M8 GNG G3[Golgi]  (Golgi)

4967. KLMA 30194 M8 GLNG Golgi N linked glycosylation II sec Mnn1p Mnn2p Mnn5p complex
   6 GDP-alpha-D-mannose[Golgi] + KLMA 30194 M8 GNG G3[Golgi] → 6 GDP[Golgi] + KLMA 30194 M8 GNG G4[Golgi]  (Golgi)

4968. KLMA_30194_M8_GNG_G4 Mature
   KLMA 30194 M8 GNG G4[Golgi] → KLMA 30194 M8 GNG G4 mature[Golgi]  (Golgi)

4969. KLMA_30196 folding into m
   KLMA 30196 peptide → KLMA 30196 folding  (mitochondrion)

4970. KLMA_30196 Misfolding
   KLMA 30196 folding → KLMA 30196 misfolding  (mitochondrion)

4971. KLMA_30196 Misfolding
   KLMA 30196 misfolding → KLMA 30196 subunit  (mitochondrion)

4972. KLMA 30204 M9 ERAD2B
   KLMA_30204_M9_misf → KLMA_30204_M9_misf_G1  (endoplasmic reticulum)

4973. KLMA 30204 M9 GPImisfoldII
   KLMA_30204_M9_misf_G3 → KLMA_30204_M9_misf_G4  (endoplasmic reticulum)

4974. KLMA 30204 M9 sec Cue1p Ubc6p Ubc7p Hrd1p Hrd3p Der1p complex
   KLMA_30204_M9_misf_G4 → KLMA_30204_M9_misf_G5  (endoplasmic reticulum)

4975. KLMA 30204 M9 ERADM2 sec Cue1p Ubc6p Ubc7p Doa10p complex
   KLMA_30204_M9_misf_G4 → KLMA_30204_M9_misf_G5  (endoplasmic reticulum)

4976. KLMA_30204_degradation_misfolding_c
   KLMA 30204 misfolding → KLMA 30204 subunit  (cytoplasm)

4977. r_KLMA_30204_subunit_degradation
   622 ATP + 622 H2O + KLMA 30204 subunit → 622 H+ + 622 ADP + 622 phosphate + 39 L-glycine + 23 L-serine + 27 L-glutamate + 9 L-glutamine + 27 L-aspartate + 31 L-alanine + 25 L-asparagine + 23 L-arginine + 19 L-threonine + 7 L-cysteine + 2 L-tryptophan + 11 L-methionine + 47 L-leucine + 46 L-valine + 35 L-isoleucine + 31 L-lysine + 27 L-proline + 9 L-histidine + 26 L-phenylalanine + 16 L-tyrosine  (cytoplasm)

4978. KLMA 30204 M9 cycle accumulation
   KLMA_30204_M9_misf → KLMA_30204_M9_misf2  (endoplasmic reticulum)

4979. KLMA 30204 M8 GLNG Golgi N linked glycosylation I sec Och1p complex
   GDP-alpha-D-mannose[Golgi] + KLMA 30204 M8[Golgi] → GDP[Golgi] + KLMA 30204 M8 GNG G1[Golgi]  (Golgi)

4980. KLMA 30204 M8 GLNG Golgi N linked glycosylation II sec MPOLI complex
   GDP-alpha-D-mannose[Golgi] + KLMA 30204 M8 GNG G1[Golgi] → GDP[Golgi] + KLMA 30204 M8 GNG G2[Golgi]  (Golgi)

4981. KLMA 30204 M8 GLNG Golgi N linked glycosylation III sec MPoLII complex
   7.8 GDP-alpha-D-mannose[Golgi] + KLMA 30204 M8 GNG G2[Golgi] → 7.8 GDP[Golgi] + KLMA 30204 M8 GNG G3[Golgi]  (Golgi)

4982. KLMA 30204 M8 GLNG Golgi N linked glycosylation II sec Mnn1p Mnn2p Mnn5p complex
   GDP-alpha-D-mannose[Golgi] + KLMA 30204 M8 GNG G3[Golgi] → GDP[Golgi] + KLMA 30204 M8 GNG G4[Golgi]  (Golgi)

4983. KLMA_30204_M8_GNG_G4 Mature
   KLMA 30204 M8 GNG G4[Golgi] → KLMA 30204 M8 GNG G4 mature[Golgi]  (Golgi)

4984. KLMA_30208_ERAD2B
   KLMA_30208_misf → KLMA_30208_misf_G1  (endoplasmic reticulum)

4985. KLMA_30208_ER no real function3
   KLMA_30208_misf_G1 → KLMA_30208_misf_G2  (endoplasmic reticulum)

4986. KLMA_30208_ER no real function4
   KLMA_30208_misf_G2 → KLMA_30208_misf_G3  (endoplasmic reticulum)

4987. KLMA 30208 GPImisfoldII
   KLMA_30208_misf_G3 → KLMA_30208_misf_G4  (endoplasmic reticulum)

4988. KLMA_30208_Survaliancecplx formation of misfoled protein_Yos9p_Hrd3p_Hrd1p_Usa1p_Der1p
   KLMA_30208_misf_G4 → KLMA_30208_misf_G5  (endoplasmic reticulum)

4989. KLMA 30208 ERAD sec Dsk2p Rad23p Uba1p complex
   KLMA 30208 misf G6 → KLMA 30208 misfolding  (cytoplasm)

4990. KLMA_30208_degradation_misfolding_c
   KLMA 30208 misfolding → KLMA 30208 subunit  (cytoplasm)

4991. r_KLMA_30208_subunit_degradation
   141 ATP + 141 H2O + KLMA 30208 subunit → 141 H+ + 141 ADP + 141 phosphate + 7 L-glycine + 11 L-serine + 5 L-glutamate + 3 L-glutamine + 8 L-aspartate + 4 L-alanine + 8 L-asparagine + 4 L-arginine + 8 L-threonine + L-cysteine + 2 L-tryptophan + 4 L-methionine + 10 L-leucine + 5 L-valine + 6 L-isoleucine + 9 L-lysine + L-proline + 2 L-histidine + 10 L-phenylalanine + 2 L-tyrosine  (cytoplasm)

4992. KLMA_30208_cycle_accumulation
   KLMA_30208_misf → KLMA_30208_misf2  (endoplasmic reticulum)

4993. KLMA_30208 Mature
   KLMA_30208[Golgi] → KLMA 30208 mature[Golgi]  (Golgi)

4994. KLMA_30221_ERAD2B
   KLMA_30221_misf → KLMA_30221_misf_G1  (endoplasmic reticulum)

4995. KLMA_30221_ER no real function3
   KLMA_30221_misf_G1 → KLMA_30221_misf_G2  (endoplasmic reticulum)

4996. KLMA_30221_ER no real function4
   KLMA_30221_misf_G2 → KLMA_30221_misf_G3  (endoplasmic reticulum)

4997. KLMA 30221 GPImisfoldII
   KLMA_30221_misf_G3 → KLMA_30221_misf_G4  (endoplasmic reticulum)

4998. KLMA 30221 sec Cue1p Ubc6p Ubc7p Hrd1p Hrd3p Der1p complex
   KLMA_30221_misf_G4 → KLMA_30221_misf_G5  (endoplasmic reticulum)

4999. KLMA_30221_ERADM2_sec_Cue1p_Ubc6p_Ubc7p_Doa10p_complex
   KLMA_30221_misf_G4 → KLMA_30221_misf_G5  (endoplasmic reticulum)

5000. KLMA 30221 ERAD sec Dsk2p Rad23p Uba1p complex
   KLMA 30221 misf G6 → KLMA 30221 misfolding  (cytoplasm)

5001. KLMA_30221_degradation_misfolding_c
   KLMA 30221 misfolding → KLMA 30221 subunit  (cytoplasm)

5002. r_KLMA_30221_subunit_degradation
   673 ATP + 673 H2O + KLMA 30221 subunit → 673 H+ + 673 ADP + 673 phosphate + 18 L-glycine + 37 L-serine + 27 L-glutamate + 14 L-glutamine + 43 L-aspartate + 20 L-alanine + 23 L-asparagine + 26 L-arginine + 28 L-threonine + 2 L-cysteine + 16 L-tryptophan + 20 L-methionine + 50 L-leucine + 34 L-valine + 28 L-isoleucine + 33 L-lysine + 23 L-proline + 25 L-histidine + 34 L-phenylalanine + 18 L-tyrosine  (cytoplasm)

5003. KLMA_30221_cycle_accumulation
   KLMA_30221_misf → KLMA_30221_misf2  (endoplasmic reticulum)

5004. KLMA_30221 Mature
   KLMA_30221[Golgi] → KLMA 30221 mature[Golgi]  (Golgi)

5005. KLMA_30221_mature_GLER3_final demand
   KLMA_30221_mature → KLMA_30221_folding  (endoplasmic reticulum)

5006. KLMA_30224 folding into n
   KLMA 30224 peptide → KLMA 30224 folding  (nucleus)

5007. KLMA_30224 Misfolding
   KLMA 30224 folding → KLMA 30224 misfolding  (nucleus)

5008. KLMA_30224 Misfolding
   KLMA 30224 misfolding → KLMA 30224 subunit  (nucleus)

5009. KLMA 30233 M9 ERAD2B
   KLMA_30233_M9_misf → KLMA_30233_M9_misf_G1  (endoplasmic reticulum)

5010. KLMA 30233 M9 GPImisfoldII
   KLMA_30233_M9_misf_G3 → KLMA_30233_M9_misf_G4  (endoplasmic reticulum)

5011. KLMA 30233 M9 sec Cue1p Ubc6p Ubc7p Hrd1p Hrd3p Der1p complex
   KLMA_30233_M9_misf_G4 → KLMA_30233_M9_misf_G5  (endoplasmic reticulum)

5012. KLMA 30233 M9 ERADM2 sec Cue1p Ubc6p Ubc7p Doa10p complex
   KLMA_30233_M9_misf_G4 → KLMA_30233_M9_misf_G5  (endoplasmic reticulum)

5013. KLMA_30233_degradation_misfolding_c
   KLMA 30233 misfolding → KLMA 30233 subunit  (cytoplasm)

5014. r_KLMA_30233_subunit_degradation
   941 ATP + 941 H2O + KLMA 30233 subunit → 941 H+ + 941 ADP + 941 phosphate + 50 L-glycine + 50 L-serine + 29 L-glutamate + 17 L-glutamine + 37 L-aspartate + 37 L-alanine + 35 L-asparagine + 28 L-arginine + 40 L-threonine + 11 L-cysteine + 24 L-tryptophan + 24 L-methionine + 75 L-leucine + 51 L-valine + 40 L-isoleucine + 37 L-lysine + 35 L-proline + 20 L-histidine + 49 L-phenylalanine + 36 L-tyrosine  (cytoplasm)

5015. KLMA 30233 M9 cycle accumulation
   KLMA_30233_M9_misf → KLMA_30233_M9_misf2  (endoplasmic reticulum)

5016. KLMA 30233 M8 GLNG Golgi N linked glycosylation I sec Och1p complex
   3 GDP-alpha-D-mannose[Golgi] + KLMA 30233 M8[Golgi] → 3 GDP[Golgi] + KLMA 30233 M8 GNG G1[Golgi]  (Golgi)

5017. KLMA 30233 M8 GLNG Golgi N linked glycosylation II sec MPOLI complex
   3 GDP-alpha-D-mannose[Golgi] + KLMA 30233 M8 GNG G1[Golgi] → 3 GDP[Golgi] + KLMA 30233 M8 GNG G2[Golgi]  (Golgi)

5018. KLMA 30233 M8 GLNG Golgi N linked glycosylation III sec MPoLII complex
   23.4 GDP-alpha-D-mannose[Golgi] + KLMA 30233 M8 GNG G2[Golgi] → 23.4 GDP[Golgi] + KLMA 30233 M8 GNG G3[Golgi]  (Golgi)

5019. KLMA 30233 M8 GLNG Golgi N linked glycosylation II sec Mnn1p Mnn2p Mnn5p complex
   3 GDP-alpha-D-mannose[Golgi] + KLMA 30233 M8 GNG G3[Golgi] → 3 GDP[Golgi] + KLMA 30233 M8 GNG G4[Golgi]  (Golgi)

5020. KLMA_30233_M8_GNG_G4 Mature
   KLMA 30233 M8 GNG G4[Golgi] → KLMA 30233 M8 GNG G4 mature[Golgi]  (Golgi)

5021. KLMA 30234 GPI G6 M9 ERAD2B
   KLMA_30234_GPI_G6_M9_misf → KLMA_30234_GPI_G6_M9_misf_G1  (endoplasmic reticulum)

5022. KLMA_30234_GPI_G6_M9_Survaliancecplx formation of misfoled protein_Yos9p_Hrd3p_Hrd1p_Usa1p_Der1p
   KLMA_30234_GPI_G6_M9_misf_G4 → KLMA_30234_GPI_G6_M9_misf_G5  (endoplasmic reticulum)

5023. KLMA_30234_degradation_misfolding_c
   KLMA 30234 misfolding → KLMA 30234 subunit  (cytoplasm)

5024. r_KLMA_30234_subunit_degradation
   530 ATP + 530 H2O + KLMA 30234 subunit → 530 H+ + 530 ADP + 530 phosphate + 20 L-glycine + 39 L-serine + 13 L-glutamate + 12 L-glutamine + 14 L-aspartate + 25 L-alanine + 19 L-asparagine + 12 L-arginine + 24 L-threonine + 4 L-cysteine + 7 L-tryptophan + 11 L-methionine + 53 L-leucine + 38 L-valine + 39 L-isoleucine + 11 L-lysine + 8 L-proline + 10 L-histidine + 36 L-phenylalanine + 14 L-tyrosine  (cytoplasm)

5025. KLMA 30234 GPI G6 M9 cycle accumulation
   KLMA_30234_GPI_G6_M9_misf → KLMA_30234_GPI_G6_M9_misf2  (endoplasmic reticulum)

5026. KLMA 30234 GPI G6 M8 GLNG Golgi N linked glycosylation I sec Och1p complex
   GDP-alpha-D-mannose[Golgi] + KLMA 30234 GPI G6 M8[Golgi] → GDP[Golgi] + KLMA 30234 GPI G6 M8 GNG G1[Golgi]  (Golgi)

5027. KLMA 30234 GPI G6 M8 GLNG Golgi N linked glycosylation II sec MPOLI complex
   GDP-alpha-D-mannose[Golgi] + KLMA 30234 GPI G6 M8 GNG G1[Golgi] → GDP[Golgi] + KLMA 30234 GPI G6 M8 GNG G2[Golgi]  (Golgi)

5028. KLMA 30234 GPI G6 M8 GLNG Golgi N linked glycosylation III sec MPoLII complex
   7.8 GDP-alpha-D-mannose[Golgi] + KLMA 30234 GPI G6 M8 GNG G2[Golgi] → 7.8 GDP[Golgi] + KLMA 30234 GPI G6 M8 GNG G3[Golgi]  (Golgi)

5029. KLMA 30234 GPI G6 M8 GLNG Golgi N linked glycosylation II sec Mnn1p Mnn2p Mnn5p complex
   GDP-alpha-D-mannose[Golgi] + KLMA 30234 GPI G6 M8 GNG G3[Golgi] → GDP[Golgi] + KLMA 30234 GPI G6 M8 GNG G4[Golgi]  (Golgi)

5030. KLMA_30234_GPI_G6_M8_GNG_G4 Mature
   KLMA 30234 GPI G6 M8 GNG G4[Golgi] → KLMA 30234 GPI G6 M8 GNG G4 mature[Golgi]  (Golgi)

5031. KLMA_30243 folding into m
   KLMA 30243 peptide → KLMA 30243 folding  (mitochondrion)

5032. KLMA_30243 Misfolding
   KLMA 30243 folding → KLMA 30243 misfolding  (mitochondrion)

5033. KLMA_30243 Misfolding
   KLMA 30243 misfolding → KLMA 30243 subunit  (mitochondrion)

5034. KLMA 30247 OG M1 M9 ERAD2B
   KLMA_30247_OG_M1_M9_misf → KLMA_30247_OG_M1_M9_misf_G1  (endoplasmic reticulum)

5035. KLMA 30247 OG M1 M9 GPImisfoldII
   KLMA_30247_OG_M1_M9_misf_G3 → KLMA_30247_OG_M1_M9_misf_G4  (endoplasmic reticulum)

5036. KLMA 30247 OG M1 M9 sec Cue1p Ubc6p Ubc7p Hrd1p Hrd3p Der1p complex
   KLMA_30247_OG_M1_M9_misf_G4 → KLMA_30247_OG_M1_M9_misf_G5  (endoplasmic reticulum)

5037. KLMA 30247 OG M1 M9 ERADM2 sec Cue1p Ubc6p Ubc7p Doa10p complex
   KLMA_30247_OG_M1_M9_misf_G4 → KLMA_30247_OG_M1_M9_misf_G5  (endoplasmic reticulum)

5038. KLMA_30247_degradation_misfolding_c
   KLMA 30247 misfolding → KLMA 30247 subunit  (cytoplasm)

5039. r_KLMA_30247_subunit_degradation
   962 ATP + 962 H2O + KLMA 30247 subunit → 962 H+ + 962 ADP + 962 phosphate + 33 L-glycine + 57 L-serine + 46 L-glutamate + 20 L-glutamine + 40 L-aspartate + 43 L-alanine + 34 L-asparagine + 43 L-arginine + 44 L-threonine + 11 L-cysteine + 8 L-tryptophan + 19 L-methionine + 67 L-leucine + 62 L-valine + 39 L-isoleucine + 54 L-lysine + 44 L-proline + 16 L-histidine + 33 L-phenylalanine + 28 L-tyrosine  (cytoplasm)

5040. KLMA 30247 OG M1 M9 cycle accumulation
   KLMA_30247_OG_M1_M9_misf → KLMA_30247_OG_M1_M9_misf2  (endoplasmic reticulum)

5041. KLMA 30247 OG M1 M8 GLNG Golgi N linked glycosylation I sec Och1p complex
   3 GDP-alpha-D-mannose[Golgi] + KLMA 30247 OG M1 M8[Golgi] → 3 GDP[Golgi] + KLMA 30247 OG M1 M8 GNG G1[Golgi]  (Golgi)

5042. KLMA 30247 OG M1 M8 GLNG Golgi N linked glycosylation II sec MPOLI complex
   3 GDP-alpha-D-mannose[Golgi] + KLMA 30247 OG M1 M8 GNG G1[Golgi] → 3 GDP[Golgi] + KLMA 30247 OG M1 M8 GNG G2[Golgi]  (Golgi)

5043. KLMA 30247 OG M1 M8 GLNG Golgi N linked glycosylation III sec MPoLII complex
   23.4 GDP-alpha-D-mannose[Golgi] + KLMA 30247 OG M1 M8 GNG G2[Golgi] → 23.4 GDP[Golgi] + KLMA 30247 OG M1 M8 GNG G3[Golgi]  (Golgi)

5044. KLMA 30247 OG M1 M8 GLNG Golgi N linked glycosylation II sec Mnn1p Mnn2p Mnn5p complex
   3 GDP-alpha-D-mannose[Golgi] + KLMA 30247 OG M1 M8 GNG G3[Golgi] → 3 GDP[Golgi] + KLMA 30247 OG M1 M8 GNG G4[Golgi]  (Golgi)

5045. KLMA 30247 OG M1 M8 GNG G4 GLOG Golgi O linked manosylation I sec Kre2p ktr1p ktr3p complex
   3 GDP-alpha-D-mannose[Golgi] + KLMA 30247 OG M1 M8 GNG G4[Golgi] → 3 GDP[Golgi] + KLMA 30247 OG M1 M8 GNG G4 GOG G1[Golgi]  (Golgi)

5046. KLMA 30247 OG M1 M8 GNG G4 GLOG Golgi O linked manosylation II sec Mnn1p complex
   2 GDP-alpha-D-mannose[Golgi] + KLMA 30247 OG M1 M8 GNG G4 GOG G1[Golgi] → 2 GDP[Golgi] + KLMA 30247 OG M1 M8 GNG G4 GOG G2[Golgi]  (Golgi)

5047. KLMA_30247_OG_M1_M8_GNG_G4_GOG_G2 Mature
   KLMA 30247 OG M1 M8 GNG G4 GOG G2[Golgi] → KLMA 30247 OG M1 M8 GNG G4 GOG G2 mature[Golgi]  (Golgi)

5048. KLMA_30247_OG_M1_M8_GNG_G4_GOG_G2_mature_GLER3_final demand
   KLMA_30247_mature → KLMA_30247_folding  (endoplasmic reticulum)

5049. KLMA_30267_ERAD2B
   KLMA_30267_misf → KLMA_30267_misf_G1  (endoplasmic reticulum)

5050. KLMA_30267_ER no real function3
   KLMA_30267_misf_G1 → KLMA_30267_misf_G2  (endoplasmic reticulum)

5051. KLMA_30267_ER no real function4
   KLMA_30267_misf_G2 → KLMA_30267_misf_G3  (endoplasmic reticulum)

5052. KLMA 30267 GPImisfoldII
   KLMA_30267_misf_G3 → KLMA_30267_misf_G4  (endoplasmic reticulum)

5053. KLMA_30267_Survaliancecplx formation of misfoled protein_Yos9p_Hrd3p_Hrd1p_Usa1p_Der1p
   KLMA_30267_misf_G4 → KLMA_30267_misf_G5  (endoplasmic reticulum)

5054. KLMA 30267 ERAD sec Dsk2p Rad23p Uba1p complex
   KLMA 30267 misf G6 → KLMA 30267 misfolding  (cytoplasm)

5055. KLMA_30267_degradation_misfolding_c
   KLMA 30267 misfolding → KLMA 30267 subunit  (cytoplasm)

5056. r_KLMA_30267_subunit_degradation
   352 ATP + 352 H2O + KLMA 30267 subunit → 352 H+ + 352 ADP + 352 phosphate + 22 L-glycine + 14 L-serine + 16 L-glutamate + 6 L-glutamine + 16 L-aspartate + 34 L-alanine + 9 L-asparagine + 14 L-arginine + 13 L-threonine + 3 L-cysteine + 5 L-tryptophan + 7 L-methionine + 21 L-leucine + 18 L-valine + 11 L-isoleucine + 13 L-lysine + 21 L-proline + 8 L-histidine + 8 L-phenylalanine + 13 L-tyrosine  (cytoplasm)

5057. KLMA_30267_cycle_accumulation
   KLMA_30267_misf → KLMA_30267_misf2  (endoplasmic reticulum)

5058. KLMA_30267 Mature
   KLMA_30267[Golgi] → KLMA 30267 mature[Golgi]  (Golgi)

5059. KLMA 30269 M9 ERAD2B
   KLMA_30269_M9_misf → KLMA_30269_M9_misf_G1  (endoplasmic reticulum)

5060. KLMA 30269 M9 GPImisfoldII
   KLMA_30269_M9_misf_G3 → KLMA_30269_M9_misf_G4  (endoplasmic reticulum)

5061. KLMA 30269 M9 sec Cue1p Ubc6p Ubc7p Hrd1p Hrd3p Der1p complex
   KLMA_30269_M9_misf_G4 → KLMA_30269_M9_misf_G5  (endoplasmic reticulum)

5062. KLMA 30269 M9 ERADM2 sec Cue1p Ubc6p Ubc7p Doa10p complex
   KLMA_30269_M9_misf_G4 → KLMA_30269_M9_misf_G5  (endoplasmic reticulum)

5063. KLMA_30269_degradation_misfolding_c
   KLMA 30269 misfolding → KLMA 30269 subunit  (cytoplasm)

5064. r_KLMA_30269_subunit_degradation
   702 ATP + 702 H2O + KLMA 30269 subunit → 702 H+ + 702 ADP + 702 phosphate + 20 L-glycine + 36 L-serine + 8 L-glutamate + 17 L-glutamine + 20 L-aspartate + 29 L-alanine + 17 L-asparagine + 19 L-arginine + 33 L-threonine + 8 L-cysteine + 15 L-tryptophan + 9 L-methionine + 79 L-leucine + 45 L-valine + 37 L-isoleucine + 23 L-lysine + 26 L-proline + 7 L-histidine + 64 L-phenylalanine + 29 L-tyrosine  (cytoplasm)

5065. KLMA 30269 M9 cycle accumulation
   KLMA_30269_M9_misf → KLMA_30269_M9_misf2  (endoplasmic reticulum)

5066. KLMA 30269 M8 GLNG Golgi N linked glycosylation I sec Och1p complex
   2 GDP-alpha-D-mannose[Golgi] + KLMA 30269 M8[Golgi] → 2 GDP[Golgi] + KLMA 30269 M8 GNG G1[Golgi]  (Golgi)

5067. KLMA 30269 M8 GLNG Golgi N linked glycosylation II sec MPOLI complex
   2 GDP-alpha-D-mannose[Golgi] + KLMA 30269 M8 GNG G1[Golgi] → 2 GDP[Golgi] + KLMA 30269 M8 GNG G2[Golgi]  (Golgi)

5068. KLMA 30269 M8 GLNG Golgi N linked glycosylation III sec MPoLII complex
   15.6 GDP-alpha-D-mannose[Golgi] + KLMA 30269 M8 GNG G2[Golgi] → 15.6 GDP[Golgi] + KLMA 30269 M8 GNG G3[Golgi]  (Golgi)

5069. KLMA 30269 M8 GLNG Golgi N linked glycosylation II sec Mnn1p Mnn2p Mnn5p complex
   2 GDP-alpha-D-mannose[Golgi] + KLMA 30269 M8 GNG G3[Golgi] → 2 GDP[Golgi] + KLMA 30269 M8 GNG G4[Golgi]  (Golgi)

5070. KLMA_30269_M8_GNG_G4 Mature
   KLMA 30269 M8 GNG G4[Golgi] → KLMA 30269 M8 GNG G4 mature[Golgi]  (Golgi)

5071. KLMA_30274_ERAD2B
   KLMA_30274_misf → KLMA_30274_misf_G1  (endoplasmic reticulum)

5072. KLMA_30274_ER no real function3
   KLMA_30274_misf_G1 → KLMA_30274_misf_G2  (endoplasmic reticulum)

5073. KLMA_30274_ER no real function4
   KLMA_30274_misf_G2 → KLMA_30274_misf_G3  (endoplasmic reticulum)

5074. KLMA 30274 GPImisfoldII
   KLMA_30274_misf_G3 → KLMA_30274_misf_G4  (endoplasmic reticulum)

5075. KLMA 30274 sec Cue1p Ubc6p Ubc7p Hrd1p Hrd3p Der1p complex
   KLMA_30274_misf_G4 → KLMA_30274_misf_G5  (endoplasmic reticulum)

5076. KLMA_30274_ERADM2_sec_Cue1p_Ubc6p_Ubc7p_Doa10p_complex
   KLMA_30274_misf_G4 → KLMA_30274_misf_G5  (endoplasmic reticulum)

5077. KLMA 30274 ERAD sec Dsk2p Rad23p Uba1p complex
   KLMA 30274 misf G6 → KLMA 30274 misfolding  (cytoplasm)

5078. KLMA_30274_degradation_misfolding_c
   KLMA 30274 misfolding → KLMA 30274 subunit  (cytoplasm)

5079. r_KLMA_30274_subunit_degradation
   605 ATP + 605 H2O + KLMA 30274 subunit → 605 H+ + 605 ADP + 605 phosphate + 41 L-glycine + 45 L-serine + 27 L-glutamate + 16 L-glutamine + 27 L-aspartate + 32 L-alanine + 22 L-asparagine + 13 L-arginine + 29 L-threonine + 2 L-cysteine + 2 L-tryptophan + 9 L-methionine + 48 L-leucine + 38 L-valine + 23 L-isoleucine + 38 L-lysine + 17 L-proline + 11 L-histidine + 19 L-phenylalanine + 8 L-tyrosine  (cytoplasm)

5080. KLMA_30274_cycle_accumulation
   KLMA_30274_misf → KLMA_30274_misf2  (endoplasmic reticulum)

5081. KLMA_30274 Mature
   KLMA_30274[Golgi] → KLMA 30274 mature[Golgi]  (Golgi)

5082. KLMA_30274_mature_GLER3_final demand
   KLMA_30274_mature → KLMA_30274_folding  (endoplasmic reticulum)

5083. KLMA 30276 M9 ERAD2B
   KLMA_30276_M9_misf → KLMA_30276_M9_misf_G1  (endoplasmic reticulum)

5084. KLMA 30276 M9 GPImisfoldII
   KLMA_30276_M9_misf_G3 → KLMA_30276_M9_misf_G4  (endoplasmic reticulum)

5085. KLMA_30276_M9_Survaliancecplx formation of misfoled protein_Yos9p_Hrd3p_Hrd1p_Usa1p_Der1p
   KLMA_30276_M9_misf_G4 → KLMA_30276_M9_misf_G5  (endoplasmic reticulum)

5086. KLMA_30276_degradation_misfolding_c
   KLMA 30276 misfolding → KLMA 30276 subunit  (cytoplasm)

5087. r_KLMA_30276_subunit_degradation
   730 ATP + 730 H2O + KLMA 30276 subunit → 730 H+ + 730 ADP + 730 phosphate + 40 L-glycine + 48 L-serine + 18 L-glutamate + 13 L-glutamine + 12 L-aspartate + 49 L-alanine + 13 L-asparagine + 22 L-arginine + 36 L-threonine + 11 L-cysteine + 14 L-tryptophan + 14 L-methionine + 60 L-leucine + 58 L-valine + 55 L-isoleucine + 31 L-lysine + 14 L-proline + 10 L-histidine + 23 L-phenylalanine + 22 L-tyrosine  (cytoplasm)

5088. KLMA 30276 M9 cycle accumulation
   KLMA_30276_M9_misf → KLMA_30276_M9_misf2  (endoplasmic reticulum)

5089. KLMA 30276 M8 GLNG Golgi N linked glycosylation I sec Och1p complex
   GDP-alpha-D-mannose[Golgi] + KLMA 30276 M8[Golgi] → GDP[Golgi] + KLMA 30276 M8 GNG G1[Golgi]  (Golgi)

5090. KLMA 30276 M8 GLNG Golgi N linked glycosylation II sec MPOLI complex
   GDP-alpha-D-mannose[Golgi] + KLMA 30276 M8 GNG G1[Golgi] → GDP[Golgi] + KLMA 30276 M8 GNG G2[Golgi]  (Golgi)

5091. KLMA 30276 M8 GLNG Golgi N linked glycosylation III sec MPoLII complex
   7.8 GDP-alpha-D-mannose[Golgi] + KLMA 30276 M8 GNG G2[Golgi] → 7.8 GDP[Golgi] + KLMA 30276 M8 GNG G3[Golgi]  (Golgi)

5092. KLMA 30276 M8 GLNG Golgi N linked glycosylation II sec Mnn1p Mnn2p Mnn5p complex
   GDP-alpha-D-mannose[Golgi] + KLMA 30276 M8 GNG G3[Golgi] → GDP[Golgi] + KLMA 30276 M8 GNG G4[Golgi]  (Golgi)

5093. KLMA_30276_M8_GNG_G4 Mature
   KLMA 30276 M8 GNG G4[Golgi] → KLMA 30276 M8 GNG G4 mature[Golgi]  (Golgi)

5094. KLMA 30281 M9 ERAD2B
   KLMA_30281_M9_misf → KLMA_30281_M9_misf_G1  (endoplasmic reticulum)

5095. KLMA 30281 M9 GPImisfoldII
   KLMA_30281_M9_misf_G3 → KLMA_30281_M9_misf_G4  (endoplasmic reticulum)

5096. KLMA_30281_M9_Survaliancecplx formation of misfoled protein_Yos9p_Hrd3p_Hrd1p_Usa1p_Der1p
   KLMA_30281_M9_misf_G4 → KLMA_30281_M9_misf_G5  (endoplasmic reticulum)

5097. KLMA_30281_degradation_misfolding_c
   KLMA 30281 misfolding → KLMA 30281 subunit  (cytoplasm)

5098. r_KLMA_30281_subunit_degradation
   656 ATP + 656 H2O + KLMA 30281 subunit → 656 H+ + 656 ADP + 656 phosphate + 38 L-glycine + 47 L-serine + 38 L-glutamate + 21 L-glutamine + 22 L-aspartate + 29 L-alanine + 22 L-asparagine + 15 L-arginine + 34 L-threonine + 11 L-cysteine + 5 L-tryptophan + 8 L-methionine + 51 L-leucine + 38 L-valine + 18 L-isoleucine + 33 L-lysine + 31 L-proline + 12 L-histidine + 19 L-phenylalanine + 14 L-tyrosine  (cytoplasm)

5099. KLMA 30281 M9 cycle accumulation
   KLMA_30281_M9_misf → KLMA_30281_M9_misf2  (endoplasmic reticulum)

5100. KLMA 30281 M8 GLNG Golgi N linked glycosylation I sec Och1p complex
   3 GDP-alpha-D-mannose[Golgi] + KLMA 30281 M8[Golgi] → 3 GDP[Golgi] + KLMA 30281 M8 GNG G1[Golgi]  (Golgi)

5101. KLMA 30281 M8 GLNG Golgi N linked glycosylation II sec MPOLI complex
   3 GDP-alpha-D-mannose[Golgi] + KLMA 30281 M8 GNG G1[Golgi] → 3 GDP[Golgi] + KLMA 30281 M8 GNG G2[Golgi]  (Golgi)

5102. KLMA 30281 M8 GLNG Golgi N linked glycosylation III sec MPoLII complex
   23.4 GDP-alpha-D-mannose[Golgi] + KLMA 30281 M8 GNG G2[Golgi] → 23.4 GDP[Golgi] + KLMA 30281 M8 GNG G3[Golgi]  (Golgi)

5103. KLMA 30281 M8 GLNG Golgi N linked glycosylation II sec Mnn1p Mnn2p Mnn5p complex
   3 GDP-alpha-D-mannose[Golgi] + KLMA 30281 M8 GNG G3[Golgi] → 3 GDP[Golgi] + KLMA 30281 M8 GNG G4[Golgi]  (Golgi)

5104. KLMA_30281_M8_GNG_G4 Mature
   KLMA 30281 M8 GNG G4[Golgi] → KLMA 30281 M8 GNG G4 mature[Golgi]  (Golgi)

5105. KLMA 30281 M8 GNG G4 mature transportFromGolgiToOthercompartment
   KLMA 30281 M8 GNG G4 mature[Golgi] → KLMA 30281 folding[Golgi]  (Golgi)

5106. KLMA_30292 folding into m
   KLMA 30292 peptide → KLMA 30292 folding  (mitochondrion)

5107. KLMA_30292 Misfolding
   KLMA 30292 folding → KLMA 30292 misfolding  (mitochondrion)

5108. KLMA_30292 Misfolding
   KLMA 30292 misfolding → KLMA 30292 subunit  (mitochondrion)

5109. KLMA_30300 folding into n
   KLMA 30300 peptide → KLMA 30300 folding  (nucleus)

5110. KLMA_30300 Misfolding
   KLMA 30300 folding → KLMA 30300 misfolding  (nucleus)

5111. KLMA_30300 Misfolding
   KLMA 30300 misfolding → KLMA 30300 subunit  (nucleus)

5112. KLMA 30302 M9 ERAD2B
   KLMA_30302_M9_misf → KLMA_30302_M9_misf_G1  (endoplasmic reticulum)

5113. KLMA 30302 M9 GPImisfoldII
   KLMA_30302_M9_misf_G3 → KLMA_30302_M9_misf_G4  (endoplasmic reticulum)

5114. KLMA 30302 M9 sec Cue1p Ubc6p Ubc7p Hrd1p Hrd3p Der1p complex
   KLMA_30302_M9_misf_G4 → KLMA_30302_M9_misf_G5  (endoplasmic reticulum)

5115. KLMA 30302 M9 ERADM2 sec Cue1p Ubc6p Ubc7p Doa10p complex
   KLMA_30302_M9_misf_G4 → KLMA_30302_M9_misf_G5  (endoplasmic reticulum)

5116. KLMA_30302_degradation_misfolding_c
   KLMA 30302 misfolding → KLMA 30302 subunit  (cytoplasm)

5117. r_KLMA_30302_subunit_degradation
   1277 ATP + 1277 H2O + KLMA 30302 subunit → 1277 H+ + 1277 ADP + 1277 phosphate + 58 L-glycine + 81 L-serine + 32 L-glutamate + 41 L-glutamine + 47 L-aspartate + 53 L-alanine + 45 L-asparagine + 30 L-arginine + 55 L-threonine + 19 L-cysteine + 21 L-tryptophan + 24 L-methionine + 124 L-leucine + 62 L-valine + 89 L-isoleucine + 43 L-lysine + 37 L-proline + 22 L-histidine + 68 L-phenylalanine + 33 L-tyrosine  (cytoplasm)

5118. KLMA 30302 M9 cycle accumulation
   KLMA_30302_M9_misf → KLMA_30302_M9_misf2  (endoplasmic reticulum)

5119. KLMA 30302 M8 GLNG Golgi N linked glycosylation I sec Och1p complex
   3 GDP-alpha-D-mannose[Golgi] + KLMA 30302 M8[Golgi] → 3 GDP[Golgi] + KLMA 30302 M8 GNG G1[Golgi]  (Golgi)

5120. KLMA 30302 M8 GLNG Golgi N linked glycosylation II sec MPOLI complex
   3 GDP-alpha-D-mannose[Golgi] + KLMA 30302 M8 GNG G1[Golgi] → 3 GDP[Golgi] + KLMA 30302 M8 GNG G2[Golgi]  (Golgi)

5121. KLMA 30302 M8 GLNG Golgi N linked glycosylation III sec MPoLII complex
   23.4 GDP-alpha-D-mannose[Golgi] + KLMA 30302 M8 GNG G2[Golgi] → 23.4 GDP[Golgi] + KLMA 30302 M8 GNG G3[Golgi]  (Golgi)

5122. KLMA 30302 M8 GLNG Golgi N linked glycosylation II sec Mnn1p Mnn2p Mnn5p complex
   3 GDP-alpha-D-mannose[Golgi] + KLMA 30302 M8 GNG G3[Golgi] → 3 GDP[Golgi] + KLMA 30302 M8 GNG G4[Golgi]  (Golgi)

5123. KLMA_30302_M8_GNG_G4 Mature
   KLMA 30302 M8 GNG G4[Golgi] → KLMA 30302 M8 GNG G4 mature[Golgi]  (Golgi)

5124. KLMA 30305 M9 ERAD2B
   KLMA_30305_M9_misf → KLMA_30305_M9_misf_G1  (endoplasmic reticulum)

5125. KLMA 30305 M9 GPImisfoldII
   KLMA_30305_M9_misf_G3 → KLMA_30305_M9_misf_G4  (endoplasmic reticulum)

5126. KLMA_30305_M9_Survaliancecplx formation of misfoled protein_Yos9p_Hrd3p_Hrd1p_Usa1p_Der1p
   KLMA_30305_M9_misf_G4 → KLMA_30305_M9_misf_G5  (endoplasmic reticulum)

5127. KLMA_30305_degradation_misfolding_c
   KLMA 30305 misfolding → KLMA 30305 subunit  (cytoplasm)

5128. r_KLMA_30305_subunit_degradation
   915 ATP + 915 H2O + KLMA 30305 subunit → 915 H+ + 915 ADP + 915 phosphate + 49 L-glycine + 60 L-serine + 27 L-glutamate + 14 L-glutamine + 26 L-aspartate + 78 L-alanine + 19 L-asparagine + 21 L-arginine + 49 L-threonine + 10 L-cysteine + 13 L-tryptophan + 24 L-methionine + 66 L-leucine + 61 L-valine + 61 L-isoleucine + 27 L-lysine + 25 L-proline + 7 L-histidine + 34 L-phenylalanine + 34 L-tyrosine  (cytoplasm)

5129. KLMA 30305 M9 cycle accumulation
   KLMA_30305_M9_misf → KLMA_30305_M9_misf2  (endoplasmic reticulum)

5130. KLMA 30305 M8 GLNG Golgi N linked glycosylation I sec Och1p complex
   2 GDP-alpha-D-mannose[Golgi] + KLMA 30305 M8[Golgi] → 2 GDP[Golgi] + KLMA 30305 M8 GNG G1[Golgi]  (Golgi)

5131. KLMA 30305 M8 GLNG Golgi N linked glycosylation II sec MPOLI complex
   2 GDP-alpha-D-mannose[Golgi] + KLMA 30305 M8 GNG G1[Golgi] → 2 GDP[Golgi] + KLMA 30305 M8 GNG G2[Golgi]  (Golgi)

5132. KLMA 30305 M8 GLNG Golgi N linked glycosylation III sec MPoLII complex
   15.6 GDP-alpha-D-mannose[Golgi] + KLMA 30305 M8 GNG G2[Golgi] → 15.6 GDP[Golgi] + KLMA 30305 M8 GNG G3[Golgi]  (Golgi)

5133. KLMA 30305 M8 GLNG Golgi N linked glycosylation II sec Mnn1p Mnn2p Mnn5p complex
   2 GDP-alpha-D-mannose[Golgi] + KLMA 30305 M8 GNG G3[Golgi] → 2 GDP[Golgi] + KLMA 30305 M8 GNG G4[Golgi]  (Golgi)

5134. KLMA_30305_M8_GNG_G4 Mature
   KLMA 30305 M8 GNG G4[Golgi] → KLMA 30305 M8 GNG G4 mature[Golgi]  (Golgi)

5135. KLMA_30310_ERAD2B
   KLMA_30310_misf → KLMA_30310_misf_G1  (endoplasmic reticulum)

5136. KLMA_30310_ER no real function3
   KLMA_30310_misf_G1 → KLMA_30310_misf_G2  (endoplasmic reticulum)

5137. KLMA_30310_ER no real function4
   KLMA_30310_misf_G2 → KLMA_30310_misf_G3  (endoplasmic reticulum)

5138. KLMA 30310 GPImisfoldII
   KLMA_30310_misf_G3 → KLMA_30310_misf_G4  (endoplasmic reticulum)

5139. KLMA_30310_Survaliancecplx formation of misfoled protein_Yos9p_Hrd3p_Hrd1p_Usa1p_Der1p
   KLMA_30310_misf_G4 → KLMA_30310_misf_G5  (endoplasmic reticulum)

5140. KLMA 30310 ERAD sec Dsk2p Rad23p Uba1p complex
   KLMA 30310 misf G6 → KLMA 30310 misfolding  (cytoplasm)

5141. KLMA_30310_degradation_misfolding_c
   KLMA 30310 misfolding → KLMA 30310 subunit  (cytoplasm)

5142. r_KLMA_30310_subunit_degradation
   640 ATP + 640 H2O + KLMA 30310 subunit → 640 H+ + 640 ADP + 640 phosphate + 48 L-glycine + 36 L-serine + 12 L-glutamate + 10 L-glutamine + 18 L-aspartate + 42 L-alanine + 18 L-asparagine + 19 L-arginine + 28 L-threonine + 11 L-cysteine + 10 L-tryptophan + 12 L-methionine + 60 L-leucine + 37 L-valine + 40 L-isoleucine + 22 L-lysine + 19 L-proline + 5 L-histidine + 28 L-phenylalanine + 19 L-tyrosine  (cytoplasm)

5143. KLMA_30310_cycle_accumulation
   KLMA_30310_misf → KLMA_30310_misf2  (endoplasmic reticulum)

5144. KLMA_30310 Mature
   KLMA_30310[Golgi] → KLMA 30310 mature[Golgi]  (Golgi)

5145. KLMA_30312 folding into m
   KLMA 30312 peptide → KLMA 30312 folding  (mitochondrion)

5146. KLMA_30312 Misfolding
   KLMA 30312 folding → KLMA 30312 misfolding  (mitochondrion)

5147. KLMA_30312 Misfolding
   KLMA 30312 misfolding → KLMA 30312 subunit  (mitochondrion)

5148. KLMA_30325 folding into p
   KLMA 30325 peptide → KLMA 30325 folding  (peroxisome)

5149. KLMA_30325 Misfolding
   KLMA 30325 folding → KLMA 30325 misfolding  (peroxisome)

5150. KLMA_30325 Misfolding
   KLMA 30325 misfolding → KLMA 30325 subunit  (peroxisome)

5151. KLMA_30327_ERAD2B
   KLMA_30327_misf → KLMA_30327_misf_G1  (endoplasmic reticulum)

5152. KLMA_30327_ER no real function3
   KLMA_30327_misf_G1 → KLMA_30327_misf_G2  (endoplasmic reticulum)

5153. KLMA_30327_ER no real function4
   KLMA_30327_misf_G2 → KLMA_30327_misf_G3  (endoplasmic reticulum)

5154. KLMA 30327 GPImisfoldII
   KLMA_30327_misf_G3 → KLMA_30327_misf_G4  (endoplasmic reticulum)

5155. KLMA 30327 sec Cue1p Ubc6p Ubc7p Hrd1p Hrd3p Der1p complex
   KLMA_30327_misf_G4 → KLMA_30327_misf_G5  (endoplasmic reticulum)

5156. KLMA_30327_ERADM2_sec_Cue1p_Ubc6p_Ubc7p_Doa10p_complex
   KLMA_30327_misf_G4 → KLMA_30327_misf_G5  (endoplasmic reticulum)

5157. KLMA 30327 ERAD sec Dsk2p Rad23p Uba1p complex
   KLMA 30327 misf G6 → KLMA 30327 misfolding  (cytoplasm)

5158. KLMA_30327_degradation_misfolding_c
   KLMA 30327 misfolding → KLMA 30327 subunit  (cytoplasm)

5159. r_KLMA_30327_subunit_degradation
   932 ATP + 932 H2O + KLMA 30327 subunit → 932 H+ + 932 ADP + 932 phosphate + 35 L-glycine + 57 L-serine + 40 L-glutamate + 19 L-glutamine + 39 L-aspartate + 48 L-alanine + 32 L-asparagine + 42 L-arginine + 38 L-threonine + 8 L-cysteine + 6 L-tryptophan + 16 L-methionine + 68 L-leucine + 57 L-valine + 55 L-isoleucine + 53 L-lysine + 37 L-proline + 19 L-histidine + 30 L-phenylalanine + 19 L-tyrosine  (cytoplasm)

5160. KLMA_30327_cycle_accumulation
   KLMA_30327_misf → KLMA_30327_misf2  (endoplasmic reticulum)

5161. KLMA_30327 Mature
   KLMA_30327[Golgi] → KLMA 30327 mature[Golgi]  (Golgi)

5162. KLMA_30327_mature_GLER3_final demand
   KLMA_30327_mature → KLMA_30327_folding  (endoplasmic reticulum)

5163. KLMA_30348_ERAD2B
   KLMA_30348_misf → KLMA_30348_misf_G1  (endoplasmic reticulum)

5164. KLMA_30348_ER no real function3
   KLMA_30348_misf_G1 → KLMA_30348_misf_G2  (endoplasmic reticulum)

5165. KLMA_30348_ER no real function4
   KLMA_30348_misf_G2 → KLMA_30348_misf_G3  (endoplasmic reticulum)

5166. KLMA 30348 GPImisfoldII
   KLMA_30348_misf_G3 → KLMA_30348_misf_G4  (endoplasmic reticulum)

5167. KLMA 30348 sec Cue1p Ubc6p Ubc7p Hrd1p Hrd3p Der1p complex
   KLMA_30348_misf_G4 → KLMA_30348_misf_G5  (endoplasmic reticulum)

5168. KLMA_30348_ERADM2_sec_Cue1p_Ubc6p_Ubc7p_Doa10p_complex
   KLMA_30348_misf_G4 → KLMA_30348_misf_G5  (endoplasmic reticulum)

5169. KLMA 30348 ERAD sec Dsk2p Rad23p Uba1p complex
   KLMA 30348 misf G6 → KLMA 30348 misfolding  (cytoplasm)

5170. KLMA_30348_degradation_misfolding_c
   KLMA 30348 misfolding → KLMA 30348 subunit  (cytoplasm)

5171. r_KLMA_30348_subunit_degradation
   401 ATP + 401 H2O + KLMA 30348 subunit → 401 H+ + 401 ADP + 401 phosphate + 27 L-glycine + 16 L-serine + 16 L-glutamate + 9 L-glutamine + 7 L-aspartate + 35 L-alanine + 12 L-asparagine + 13 L-arginine + 14 L-threonine + 6 L-cysteine + 6 L-tryptophan + 13 L-methionine + 25 L-leucine + 23 L-valine + 20 L-isoleucine + 9 L-lysine + 19 L-proline + 8 L-histidine + 21 L-phenylalanine + 11 L-tyrosine  (cytoplasm)

5172. KLMA_30348_cycle_accumulation
   KLMA_30348_misf → KLMA_30348_misf2  (endoplasmic reticulum)

5173. KLMA_30348 Mature
   KLMA_30348[Golgi] → KLMA 30348 mature[Golgi]  (Golgi)

5174. KLMA 30349 OG M1 M9 ERAD2B
   KLMA_30349_OG_M1_M9_misf → KLMA_30349_OG_M1_M9_misf_G1  (endoplasmic reticulum)

5175. KLMA 30349 OG M1 M9 GPImisfoldII
   KLMA_30349_OG_M1_M9_misf_G3 → KLMA_30349_OG_M1_M9_misf_G4  (endoplasmic reticulum)

5176. KLMA_30349_OG_M1_M9_Survaliancecplx formation of misfoled protein_Yos9p_Hrd3p_Hrd1p_Usa1p_Der1p
   KLMA_30349_OG_M1_M9_misf_G4 → KLMA_30349_OG_M1_M9_misf_G5  (endoplasmic reticulum)

5177. KLMA_30349_degradation_misfolding_c
   KLMA 30349 misfolding → KLMA 30349 subunit  (cytoplasm)

5178. r_KLMA_30349_subunit_degradation
   566 ATP + 566 H2O + KLMA 30349 subunit → 566 H+ + 566 ADP + 566 phosphate + 24 L-glycine + 28 L-serine + 31 L-glutamate + 12 L-glutamine + 33 L-aspartate + 21 L-alanine + 25 L-asparagine + 17 L-arginine + 23 L-threonine + 8 L-cysteine + 11 L-tryptophan + 5 L-methionine + 23 L-leucine + 21 L-valine + 23 L-isoleucine + 32 L-lysine + 29 L-proline + 12 L-histidine + 33 L-phenylalanine + 26 L-tyrosine  (cytoplasm)

5179. KLMA 30349 OG M1 M9 cycle accumulation
   KLMA_30349_OG_M1_M9_misf → KLMA_30349_OG_M1_M9_misf2  (endoplasmic reticulum)

5180. KLMA 30349 OG M1 M8 GLNG Golgi N linked glycosylation I sec Och1p complex
   GDP-alpha-D-mannose[Golgi] + KLMA 30349 OG M1 M8[Golgi] → GDP[Golgi] + KLMA 30349 OG M1 M8 GNG G1[Golgi]  (Golgi)

5181. KLMA 30349 OG M1 M8 GLNG Golgi N linked glycosylation II sec MPOLI complex
   GDP-alpha-D-mannose[Golgi] + KLMA 30349 OG M1 M8 GNG G1[Golgi] → GDP[Golgi] + KLMA 30349 OG M1 M8 GNG G2[Golgi]  (Golgi)

5182. KLMA 30349 OG M1 M8 GLNG Golgi N linked glycosylation III sec MPoLII complex
   7.8 GDP-alpha-D-mannose[Golgi] + KLMA 30349 OG M1 M8 GNG G2[Golgi] → 7.8 GDP[Golgi] + KLMA 30349 OG M1 M8 GNG G3[Golgi]  (Golgi)

5183. KLMA 30349 OG M1 M8 GLNG Golgi N linked glycosylation II sec Mnn1p Mnn2p Mnn5p complex
   GDP-alpha-D-mannose[Golgi] + KLMA 30349 OG M1 M8 GNG G3[Golgi] → GDP[Golgi] + KLMA 30349 OG M1 M8 GNG G4[Golgi]  (Golgi)

5184. KLMA 30349 OG M1 M8 GNG G4 GLOG Golgi O linked manosylation I sec Kre2p ktr1p ktr3p complex
   6 GDP-alpha-D-mannose[Golgi] + KLMA 30349 OG M1 M8 GNG G4[Golgi] → 6 GDP[Golgi] + KLMA 30349 OG M1 M8 GNG G4 GOG G1[Golgi]  (Golgi)

5185. KLMA 30349 OG M1 M8 GNG G4 GLOG Golgi O linked manosylation II sec Mnn1p complex
   4 GDP-alpha-D-mannose[Golgi] + KLMA 30349 OG M1 M8 GNG G4 GOG G1[Golgi] → 4 GDP[Golgi] + KLMA 30349 OG M1 M8 GNG G4 GOG G2[Golgi]  (Golgi)